One subsystem of ecoli_k12_genome (kshitijtandon/fisabio-gapseq-workshop), a genome-scale metabolic model of an organism or community that the file does not name: 7 reactions and 5 genes.

1. ATP:N-acetyl-D-glucosamine 6-phosphotransferase, EC 2.7.1.59
   N-Acetyl-D-glucosamine + ATP → H+ + ADP + N-Acetyl-D-glucosamine 6-phosphate  (cytosol)
   Genes: NP_414928.2 or NP_415637.1

2. N-Acetyl-D-glucosamine-6-phosphate amidohydrolase, EC 3.5.1.25, 3.5.1.80
   H2O + N-Acetyl-D-glucosamine 6-phosphate → Acetate + D-Glucosamine phosphate  (cytosol)
   Genes: NP_415203.1

3. N-Acetyl-D-galactosamine 6-phosphate amidohydrolase, EC 3.5.1.25, 3.5.1.80
   H2O + N-Acetyl-D-galactosamine 6-phosphate ⇌ Acetate + D-Galactosamine 6-phosphate  (cytosol)
   Genes: NP_415203.1

4. D-glucosamine-6-phosphate aminohydrolase (ketol isomerizing), EC 3.5.99.6, 5.3.1.10
   H2O + D-Glucosamine phosphate → NH3 + D-fructose-6-phosphate  (cytosol)
   Genes: NP_415204.1

5. D-glucosamine-6-phosphate aminohydrolase (ketol isomerizing), EC 3.5.99.6, 5.3.1.10
   H2O + D-Glucosamine phosphate → NH3 + 6-O-phosphonato-beta-D-fructofuranose  (cytosol)
   Genes: NP_415204.1

6. ATP:D-glucosamine 6-phosphotransferase, EC 2.7.1.8
   ATP + GLUM → H+ + ADP + D-Glucosamine phosphate  (cytosol)
   Genes: NP_416889.1

7. ATP:N-acetyl-D-glucosamine 6-phosphotransferase, EC 2.7.1.59
   ATP + N-Acetyl-beta-D-glucosamine → H+ + ADP + N-Acetyl-D-glucosamine 6-phosphate  (cytosol)
   Genes: NP_414928.2 or NP_415637.1

Subsystem: chitin derivatives degradation